One subsystem of blankName (saracardoso/Metabolic_Models), a genome-scale metabolic model of Homo sapiens: 173 reactions and 4 genes.

1. MAR03538, EC 3.1.1.13
   cholesterol-ester-laur + H2O → cholesterol + H+ + lauric acid  (lysosome)
   Genes: LIPA or CEL

2. MAR03539, EC 3.1.1.13
   cholesterol-ester-tridec + H2O → cholesterol + H+ + tridecylic acid  (lysosome)
   Genes: LIPA or CEL

3. MAR03540, EC 3.1.1.13
   cholesterol-ester-myrist + H2O → cholesterol + H+ + myristic acid  (lysosome)
   Genes: LIPA or CEL

4. MAR03541, EC 3.1.1.13
   cholesterol-ester-9-tetrade + H2O → (9E)-tetradecenoic acid + cholesterol + H+  (lysosome)
   Genes: LIPA or CEL

5. MAR03542, EC 3.1.1.13
   cholesterol-ester-7-tetrade + H2O → (7Z)-tetradecenoic acid + cholesterol + H+  (lysosome)
   Genes: LIPA or CEL

6. MAR03543, EC 3.1.1.13
   cholesterol-ester-5-tetra + H2O → cholesterol + H+ + physeteric acid  (lysosome)
   Genes: LIPA or CEL

7. MAR03544, EC 3.1.1.13
   cholesterol-ester-penta + H2O → cholesterol + H+ + pentadecylic acid  (lysosome)
   Genes: LIPA or CEL

8. MAR03545, EC 3.1.1.13
   cholesterol-ester-palm + H2O → cholesterol + H+ + palmitate  (lysosome)
   Genes: LIPA or CEL
   Evidence: PMID 11230747, 8112342

9. MAR03546, EC 3.1.1.13
   cholesterol-ester-7-hexa + H2O → 7-palmitoleic acid + cholesterol + H+  (lysosome)
   Genes: LIPA or CEL

10. MAR03547, EC 3.1.1.13
   cholesterol-ester-palmn + H2O → cholesterol + H+ + palmitolate  (lysosome)
   Genes: LIPA or CEL

11. MAR03548, EC 3.1.1.13
   cholesterol-ester-hepta + H2O → cholesterol + H+ + margaric acid  (lysosome)
   Genes: LIPA or CEL

12. MAR03549, EC 3.1.1.13
   cholesterol-ester-10-hepta + H2O → (10Z)-heptadecenoic acid + cholesterol + H+  (lysosome)
   Genes: LIPA or CEL

13. MAR03550, EC 3.1.1.13
   cholesterol-ester-9-heptade + H2O → 9-heptadecylenic acid + cholesterol + H+  (lysosome)
   Genes: LIPA or CEL

14. MAR03551, EC 3.1.1.13
   cholesterol-ester-stea + H2O → cholesterol + H+ + stearate  (lysosome)
   Genes: LIPA or CEL
   Evidence: PMID 11230747, 8112342

15. MAR03552, EC 3.1.1.13
   cholesterol-ester-ol + H2O → cholesterol + H+ + oleate  (lysosome)
   Genes: LIPA or CEL
   Evidence: PMID 11230747, 8112342

16. MAR03553, EC 3.1.1.13
   cholesterol-ester-13-octade + H2O → (13Z)-octadecenoic acid + cholesterol + H+  (lysosome)
   Genes: LIPA or CEL

17. MAR03554, EC 3.1.1.13
   cholesterol-ester-cis-vac + H2O → cholesterol + cis-vaccenic acid + H+  (lysosome)
   Genes: LIPA or CEL

18. MAR03555, EC 3.1.1.13
   cholesterol-ester-9-octa + H2O → cholesterol + elaidate + H+  (lysosome)
   Genes: LIPA or CEL

19. MAR03556, EC 3.1.1.13
   cholesterol-ester-7-octade + H2O → (7Z)-octadecenoic acid + cholesterol + H+  (lysosome)
   Genes: LIPA or CEL

20. MAR03557, EC 3.1.1.13
   cholesterol-ester-6,9-octa + H2O → (6Z,9Z)-octadecadienoic acid + cholesterol + H+  (lysosome)
   Genes: LIPA or CEL

21. MAR03558, EC 3.1.1.13
   cholesterol-ester-nanode + H2O → cholesterol + H+ + nonadecylic acid  (lysosome)
   Genes: LIPA or CEL

22. MAR03559, EC 3.1.1.13
   cholesterol-ester-eico + H2O → cholesterol + eicosanoate + H+  (lysosome)
   Genes: LIPA or CEL

23. MAR03560, EC 3.1.1.13
   cholesterol-ester-13-eicose + H2O → (13Z)-eicosenoic acid + cholesterol + H+  (lysosome)
   Genes: LIPA or CEL

24. MAR03561, EC 3.1.1.13
   cholesterol-ester-11-eico + H2O → cholesterol + cis-gondoic acid + H+  (lysosome)
   Genes: LIPA or CEL

25. MAR03562, EC 3.1.1.13
   cholesterol-ester-9-eicose + H2O → 9-eicosenoic acid + cholesterol + H+  (lysosome)
   Genes: LIPA or CEL

26. MAR03563, EC 3.1.1.13
   cholesterol-ester-8,11-eico + H2O → 8,11-eicosadienoic acid + cholesterol + H+  (lysosome)
   Genes: LIPA or CEL

27. MAR03564, EC 3.1.1.13
   cholesterol-ester-5,8,11-eico + H2O → cholesterol + H+ + mead acid  (lysosome)
   Genes: LIPA or CEL

28. MAR03565, EC 3.1.1.13
   cholesterol-ester-heneico + H2O → cholesterol + H+ + henicosanoic acid  (lysosome)
   Genes: LIPA or CEL

29. MAR03566, EC 3.1.1.13
   cholesterol-ester-docosa + H2O → behenic acid + cholesterol + H+  (lysosome)
   Genes: LIPA or CEL

30. MAR03567, EC 3.1.1.13
   cholesterol-ester-13-docose + H2O → cholesterol + cis-erucic acid + H+  (lysosome)
   Genes: LIPA or CEL

31. MAR03568, EC 3.1.1.13
   cholesterol-ester-11-docose + H2O → cholesterol + cis-cetoleic acid + H+  (lysosome)
   Genes: LIPA or CEL

32. MAR03569, EC 3.1.1.13
   cholesterol-ester-trico + H2O → cholesterol + H+ + tricosanoic acid  (lysosome)
   Genes: LIPA or CEL

33. MAR03570, EC 3.1.1.13
   cholesterol-ester-tetraco + H2O → cholesterol + H+ + lignocerate  (lysosome)
   Genes: LIPA or CEL

34. MAR03571, EC 3.1.1.13
   cholesterol-ester-15-tetra + H2O → cholesterol + H+ + nervonic acid  (lysosome)
   Genes: LIPA or CEL

35. MAR03572, EC 3.1.1.13
   cholesterol-ester-hexacosa + H2O → cerotic acid + cholesterol + H+  (lysosome)
   Genes: LIPA or CEL

36. MAR03573, EC 3.1.1.13
   cholesterol-ester-hexecose + H2O → cholesterol + H+ + ximenic acid  (lysosome)
   Genes: LIPA or CEL

37. MAR03574, EC 3.1.1.13
   cholesterol-ester-linolen + H2O → cholesterol + H+ + linolenate  (lysosome)
   Genes: LIPA or CEL

38. MAR03575, EC 3.1.1.13
   cholesterol-ester-6,9,12,15-octa + H2O → cholesterol + H+ + stearidonic acid  (lysosome)
   Genes: LIPA or CEL

39. MAR03576, EC 3.1.1.13
   cholesterol-ester-8,11,14,17-eico + H2O → cholesterol + H+ + omega-3-arachidonic acid  (lysosome)
   Genes: LIPA or CEL

40. MAR03577, EC 3.1.1.13
   cholesterol-ester-5,8,11,14,17-eico + H2O → cholesterol + EPA + H+  (lysosome)
   Genes: LIPA or CEL

41. MAR03578, EC 3.1.1.13
   cholesterol-ester-7,10,13,16,19-docosa + H2O → cholesterol + DPA + H+  (lysosome)
   Genes: LIPA or CEL

42. MAR03579, EC 3.1.1.13
   cholesterol-ester-9,12,15,18,21-tetra + H2O → (9Z,12Z,15Z,18Z,21Z)-TPA + cholesterol + H+  (lysosome)
   Genes: LIPA or CEL

43. MAR03580, EC 3.1.1.13
   cholesterol-ester-6,9,12,15,18,21-tetra + H2O → (6Z,9Z,12Z,15Z,18Z,21Z)-THA + cholesterol + H+  (lysosome)
   Genes: LIPA or CEL

44. MAR03581, EC 3.1.1.13
   cholesterol-ester-4,7,10,13,16,19-doco + H2O → cholesterol + DHA + H+  (lysosome)
   Genes: LIPA or CEL

45. MAR03582, EC 3.1.1.13
   cholesterol-ester-11,14,17-eico + H2O → (11Z,14Z,17Z)-eicosatrienoic acid + cholesterol + H+  (lysosome)
   Genes: LIPA or CEL

46. MAR03583, EC 3.1.1.13
   cholesterol-ester-13,16,19-doco + H2O → 13,16,19-docosatrienoic acid + cholesterol + H+  (lysosome)
   Genes: LIPA or CEL

47. MAR03584, EC 3.1.1.13
   cholesterol-ester-10,13,16,19-docosa + H2O → 10,13,16,19-docosatetraenoic acid + cholesterol + H+  (lysosome)
   Genes: LIPA or CEL

48. MAR03585, EC 3.1.1.13
   cholesterol-ester-12,15,18,21-tetracosa + H2O → 12,15,18,21-tetracosatetraenoic acid + cholesterol + H+  (lysosome)
   Genes: LIPA or CEL

49. MAR03586, EC 3.1.1.13
   cholesterol-ester-lin + H2O → cholesterol + H+ + linoleate  (lysosome)
   Genes: LIPA or CEL
   Evidence: PMID 11230747, 8112342

50. MAR03587, EC 3.1.1.13
   cholesterol-ester-gamma-lin + H2O → cholesterol + gamma-linolenate + H+  (lysosome)
   Genes: LIPA or CEL

51. MAR03588, EC 3.1.1.13
   cholesterol-ester-dihomo-gamma + H2O → cholesterol + dihomo-gamma-linolenate + H+  (lysosome)
   Genes: LIPA or CEL

52. MAR03589, EC 3.1.1.13
   cholesterol-ester-arach + H2O → arachidonate + cholesterol + H+  (lysosome)
   Genes: LIPA or CEL
   Evidence: PMID 11230747, 8112342

53. MAR03590, EC 3.1.1.13
   cholesterol-ester-7,10,13,16-docosa + H2O → adrenic acid + cholesterol + H+  (lysosome)
   Genes: LIPA or CEL

54. MAR03591, EC 3.1.1.13
   cholesterol-ester-9,12,15,18-tetraco + H2O → (9Z,12Z,15Z,18Z)-TTA + cholesterol + H+  (lysosome)
   Genes: LIPA or CEL

55. MAR03592, EC 3.1.1.13
   cholesterol-ester-6,9,12,15,18-tetraco + H2O → (6Z,9Z,12Z,15Z,18Z)-TPA + cholesterol + H+  (lysosome)
   Genes: LIPA or CEL

56. MAR03593, EC 3.1.1.13
   cholesterol-ester-4,7,10,13,16-docosa + H2O → (4Z,7Z,10Z,13Z,16Z)-DPA + cholesterol + H+  (lysosome)
   Genes: LIPA or CEL

57. MAR03594, EC 3.1.1.13
   cholesterol-ester-11,14-eicosa + H2O → (11Z,14Z)-eicosadienoic acid + cholesterol + H+  (lysosome)
   Genes: LIPA or CEL

58. MAR03595, EC 3.1.1.13
   cholesterol-ester-13,16-docosa + H2O → (13Z,16Z)-docosadienoic acid + cholesterol + H+  (lysosome)
   Genes: LIPA or CEL

59. MAR03596, EC 3.1.1.13
   cholesterol-ester-10,13,16-docosa + H2O → 10,13,16-docosatriynoic acid + cholesterol + H+  (lysosome)
   Genes: LIPA or CEL

60. MAR03625, EC 2.3.1.26
   cholesterol + lauroyl-CoA → cholesterol-ester-laur + CoA  (endoplasmic reticulum)
   Genes: SOAT1 or SOAT2

61. MAR03684, EC 3.1.1.13
   cholesterol-ester-laur + H2O → cholesterol + H+ + lauric acid  (endoplasmic reticulum)
   Genes: LIPA or CEL Closed in the default model.

62. MAR03626, EC 2.3.1.26
   cholesterol + tridecanoyl-CoA → cholesterol-ester-tridec + CoA  (endoplasmic reticulum)
   Genes: SOAT1 or SOAT2

63. MAR03685, EC 3.1.1.13
   cholesterol-ester-tridec + H2O → cholesterol + H+ + tridecylic acid  (endoplasmic reticulum)
   Genes: LIPA or CEL Closed in the default model.

64. MAR03627, EC 2.3.1.26
   cholesterol + myristoyl-CoA → cholesterol-ester-myrist + CoA  (endoplasmic reticulum)
   Genes: SOAT1 or SOAT2

65. MAR03686, EC 3.1.1.13
   cholesterol-ester-myrist + H2O → cholesterol + H+ + myristic acid  (endoplasmic reticulum)
   Genes: LIPA or CEL Closed in the default model.

66. MAR03628, EC 2.3.1.26
   (9E)-tetradecenoyl-CoA + cholesterol → cholesterol-ester-9-tetrade + CoA  (endoplasmic reticulum)
   Genes: SOAT1 or SOAT2

67. MAR03687, EC 3.1.1.13
   cholesterol-ester-9-tetrade + H2O → (9E)-tetradecenoic acid + cholesterol + H+  (endoplasmic reticulum)
   Genes: LIPA or CEL Closed in the default model.

68. MAR03629, EC 2.3.1.26
   (7Z)-tetradecenoyl-CoA + cholesterol → cholesterol-ester-7-tetrade + CoA  (endoplasmic reticulum)
   Genes: SOAT1 or SOAT2

69. MAR03688, EC 3.1.1.13
   cholesterol-ester-7-tetrade + H2O → (7Z)-tetradecenoic acid + cholesterol + H+  (endoplasmic reticulum)
   Genes: LIPA or CEL Closed in the default model.

70. MAR03630, EC 2.3.1.26
   5-tetradecenoyl-CoA + cholesterol → cholesterol-ester-5-tetra + CoA  (endoplasmic reticulum)
   Genes: SOAT1 or SOAT2

71. MAR03689, EC 3.1.1.13
   cholesterol-ester-5-tetra + H2O → cholesterol + H+ + physeteric acid  (endoplasmic reticulum)
   Genes: LIPA or CEL Closed in the default model.

72. MAR03631, EC 2.3.1.26
   cholesterol + pentadecanoyl-CoA → cholesterol-ester-penta + CoA  (endoplasmic reticulum)
   Genes: SOAT1 or SOAT2

73. MAR03690, EC 3.1.1.13
   cholesterol-ester-penta + H2O → cholesterol + H+ + pentadecylic acid  (endoplasmic reticulum)
   Genes: LIPA or CEL Closed in the default model.

74. MAR03632, EC 2.3.1.26
   cholesterol + palmitoyl-CoA → cholesterol-ester-palm + CoA  (endoplasmic reticulum)
   Genes: SOAT1 or SOAT2
   Evidence: PMID 2760547, 7822296, 9242919

75. MAR03691, EC 3.1.1.13
   cholesterol-ester-palm + H2O → cholesterol + H+ + palmitate  (endoplasmic reticulum)
   Genes: LIPA or CEL
   Evidence: PMID 11230747, 8112342 Closed in the default model.

76. MAR03633, EC 2.3.1.26
   7-hexadecenoyl-CoA + cholesterol → cholesterol-ester-7-hexa + CoA  (endoplasmic reticulum)
   Genes: SOAT1 or SOAT2

77. MAR03692, EC 3.1.1.13
   cholesterol-ester-7-hexa + H2O → 7-palmitoleic acid + cholesterol + H+  (endoplasmic reticulum)
   Genes: LIPA or CEL Closed in the default model.

78. MAR03634, EC 2.3.1.26
   cholesterol + palmitoleoyl-CoA → cholesterol-ester-palmn + CoA  (endoplasmic reticulum)
   Genes: SOAT1 or SOAT2
   Evidence: PMID 2760547, 7822296, 9242919

79. MAR03693, EC 3.1.1.13
   cholesterol-ester-palmn + H2O → cholesterol + H+ + palmitolate  (endoplasmic reticulum)
   Genes: LIPA or CEL
   Evidence: PMID 11230747, 8112342 Closed in the default model.

80. MAR03635, EC 2.3.1.26
   cholesterol + heptadecanoyl-CoA → cholesterol-ester-hepta + CoA  (endoplasmic reticulum)
   Genes: SOAT1 or SOAT2

81. MAR03694, EC 3.1.1.13
   cholesterol-ester-hepta + H2O → cholesterol + H+ + margaric acid  (endoplasmic reticulum)
   Genes: LIPA or CEL Closed in the default model.

82. MAR03636, EC 2.3.1.26
   (10Z)-heptadecenoyl-CoA + cholesterol → cholesterol-ester-10-hepta + CoA  (endoplasmic reticulum)
   Genes: SOAT1 or SOAT2

83. MAR03695, EC 3.1.1.13
   cholesterol-ester-10-hepta + H2O → (10Z)-heptadecenoic acid + cholesterol + H+  (endoplasmic reticulum)
   Genes: LIPA or CEL Closed in the default model.

84. MAR03637, EC 2.3.1.26
   9-heptadecenoyl-CoA + cholesterol → cholesterol-ester-9-heptade + CoA  (endoplasmic reticulum)
   Genes: SOAT1 or SOAT2

85. MAR03696, EC 3.1.1.13
   cholesterol-ester-9-heptade + H2O → 9-heptadecylenic acid + cholesterol + H+  (endoplasmic reticulum)
   Genes: LIPA or CEL Closed in the default model.

86. MAR03638, EC 2.3.1.26
   cholesterol + stearoyl-CoA → cholesterol-ester-stea + CoA  (endoplasmic reticulum)
   Genes: SOAT1 or SOAT2
   Evidence: PMID 2760547, 7822296, 9242919

87. MAR03697, EC 3.1.1.13
   cholesterol-ester-stea + H2O → cholesterol + H+ + stearate  (endoplasmic reticulum)
   Genes: LIPA or CEL
   Evidence: PMID 11230747, 8112342 Closed in the default model.

88. MAR03639, EC 2.3.1.26
   (13Z)-octadecenoyl-CoA + cholesterol → cholesterol-ester-13-octade + CoA  (endoplasmic reticulum)
   Genes: SOAT1 or SOAT2

89. MAR03698, EC 3.1.1.13
   cholesterol-ester-13-octade + H2O → (13Z)-octadecenoic acid + cholesterol + H+  (endoplasmic reticulum)
   Genes: LIPA or CEL Closed in the default model.

90. MAR03640, EC 2.3.1.26
   cholesterol + cis-vaccenoyl-CoA → cholesterol-ester-cis-vac + CoA  (endoplasmic reticulum)
   Genes: SOAT1 or SOAT2

91. MAR03699, EC 3.1.1.13
   cholesterol-ester-cis-vac + H2O → cholesterol + cis-vaccenic acid + H+  (endoplasmic reticulum)
   Genes: LIPA or CEL Closed in the default model.

92. MAR03641, EC 2.3.1.26
   cholesterol + oleoyl-CoA → cholesterol-ester-ol + CoA  (endoplasmic reticulum)
   Genes: SOAT1 or SOAT2
   Evidence: PMID 2760547, 7822296, 9242919

93. MAR03700, EC 3.1.1.13
   cholesterol-ester-ol + H2O → cholesterol + H+ + oleate  (endoplasmic reticulum)
   Genes: LIPA or CEL
   Evidence: PMID 11230747, 8112342 Closed in the default model.

94. MAR03642, EC 2.3.1.26
   (9E)-octadecenoyl-CoA + cholesterol → cholesterol-ester-9-octa + CoA  (endoplasmic reticulum)
   Genes: SOAT1 or SOAT2

95. MAR03701, EC 3.1.1.13
   cholesterol-ester-9-octa + H2O → cholesterol + elaidate + H+  (endoplasmic reticulum)
   Genes: LIPA or CEL Closed in the default model.

96. MAR03643, EC 2.3.1.26
   (7Z)-octadecenoyl-CoA + cholesterol → cholesterol-ester-7-octade + CoA  (endoplasmic reticulum)
   Genes: SOAT1 or SOAT2

97. MAR03644, EC 2.3.1.26
   (6Z,9Z)-octadecadienoyl-CoA + cholesterol → cholesterol-ester-6,9-octa + CoA  (endoplasmic reticulum)
   Genes: SOAT1 or SOAT2

98. MAR03703, EC 3.1.1.13
   cholesterol-ester-6,9-octa + H2O → (6Z,9Z)-octadecadienoic acid + cholesterol + H+  (endoplasmic reticulum)
   Genes: LIPA or CEL Closed in the default model.

99. MAR03645, EC 2.3.1.26
   cholesterol + nonadecanoyl-CoA → cholesterol-ester-nanode + CoA  (endoplasmic reticulum)
   Genes: SOAT1 or SOAT2

100. MAR03704, EC 3.1.1.13
   cholesterol-ester-nanode + H2O → cholesterol + H+ + nonadecylic acid  (endoplasmic reticulum)
   Genes: LIPA or CEL Closed in the default model.

101. MAR03646, EC 2.3.1.26
   cholesterol + eicosanoyl-CoA → cholesterol-ester-eico + CoA  (endoplasmic reticulum)
   Genes: SOAT1 or SOAT2

102. MAR03705, EC 3.1.1.13
   cholesterol-ester-eico + H2O → cholesterol + eicosanoate + H+  (endoplasmic reticulum)
   Genes: LIPA or CEL Closed in the default model.

103. MAR03647, EC 2.3.1.26
   (13Z)-eicosenoyl-CoA + cholesterol → cholesterol-ester-13-eicose + CoA  (endoplasmic reticulum)
   Genes: SOAT1 or SOAT2

104. MAR03706, EC 3.1.1.13
   cholesterol-ester-13-eicose + H2O → (13Z)-eicosenoic acid + cholesterol + H+  (endoplasmic reticulum)
   Genes: LIPA or CEL Closed in the default model.

105. MAR03648, EC 2.3.1.26
   (11Z)-eicosenoyl-CoA + cholesterol → cholesterol-ester-11-eico + CoA  (endoplasmic reticulum)
   Genes: SOAT1 or SOAT2

106. MAR03707, EC 3.1.1.13
   cholesterol-ester-11-eico + H2O → cholesterol + cis-gondoic acid + H+  (endoplasmic reticulum)
   Genes: LIPA or CEL Closed in the default model.

107. MAR03649, EC 2.3.1.26
   9-eicosenoyl-CoA + cholesterol → cholesterol-ester-9-eicose + CoA  (endoplasmic reticulum)
   Genes: SOAT1 or SOAT2

108. MAR03708, EC 3.1.1.13
   cholesterol-ester-9-eicose + H2O → 9-eicosenoic acid + cholesterol + H+  (endoplasmic reticulum)
   Genes: LIPA or CEL Closed in the default model.

109. MAR03650, EC 2.3.1.26
   (8Z,11Z)-eicosadienoyl-CoA + cholesterol → cholesterol-ester-8,11-eico + CoA  (endoplasmic reticulum)
   Genes: SOAT1 or SOAT2

110. MAR03709, EC 3.1.1.13
   cholesterol-ester-8,11-eico + H2O → 8,11-eicosadienoic acid + cholesterol + H+  (endoplasmic reticulum)
   Genes: LIPA or CEL Closed in the default model.

111. MAR03651, EC 2.3.1.26
   (5Z,8Z,11Z)-eicosatrienoyl-CoA + cholesterol → cholesterol-ester-5,8,11-eico + CoA  (endoplasmic reticulum)
   Genes: SOAT1 or SOAT2

112. MAR03710, EC 3.1.1.13
   cholesterol-ester-5,8,11-eico + H2O → cholesterol + H+ + mead acid  (endoplasmic reticulum)
   Genes: LIPA or CEL Closed in the default model.

113. MAR03652, EC 2.3.1.26
   cholesterol + heneicosanoyl-CoA → cholesterol-ester-heneico + CoA  (endoplasmic reticulum)
   Genes: SOAT1 or SOAT2

114. MAR03711, EC 3.1.1.13
   cholesterol-ester-heneico + H2O → cholesterol + H+ + henicosanoic acid  (endoplasmic reticulum)
   Genes: LIPA or CEL Closed in the default model.

115. MAR03653, EC 2.3.1.26
   cholesterol + docosanoyl-CoA → cholesterol-ester-docosa + CoA  (endoplasmic reticulum)
   Genes: SOAT1 or SOAT2

116. MAR03712, EC 3.1.1.13
   cholesterol-ester-docosa + H2O → behenic acid + cholesterol + H+  (endoplasmic reticulum)
   Genes: LIPA or CEL Closed in the default model.

117. MAR03654, EC 2.3.1.26
   (13Z)-docosenoyl-CoA + cholesterol → cholesterol-ester-13-docose + CoA  (endoplasmic reticulum)
   Genes: SOAT1 or SOAT2

118. MAR03713, EC 3.1.1.13
   cholesterol-ester-13-docose + H2O → cholesterol + cis-erucic acid + H+  (endoplasmic reticulum)
   Genes: LIPA or CEL Closed in the default model.

119. MAR03655, EC 2.3.1.26
   (11Z)-docosenoyl-CoA + cholesterol → cholesterol-ester-11-docose + CoA  (endoplasmic reticulum)
   Genes: SOAT1 or SOAT2

120. MAR03714, EC 3.1.1.13
   cholesterol-ester-11-docose + H2O → cholesterol + cis-cetoleic acid + H+  (endoplasmic reticulum)
   Genes: LIPA or CEL Closed in the default model.

121. MAR03656, EC 2.3.1.26
   cholesterol + tricosanoyl-CoA → cholesterol-ester-trico + CoA  (endoplasmic reticulum)
   Genes: SOAT1 or SOAT2

122. MAR03715, EC 3.1.1.13
   cholesterol-ester-trico + H2O → cholesterol + H+ + tricosanoic acid  (endoplasmic reticulum)
   Genes: LIPA or CEL Closed in the default model.

123. MAR03657, EC 2.3.1.26
   cholesterol + tetracosanoyl-CoA → cholesterol-ester-tetraco + CoA  (endoplasmic reticulum)
   Genes: SOAT1 or SOAT2

124. MAR03716, EC 3.1.1.13
   cholesterol-ester-tetraco + H2O → cholesterol + H+ + lignocerate  (endoplasmic reticulum)
   Genes: LIPA or CEL Closed in the default model.

125. MAR03658, EC 2.3.1.26
   (15Z)-tetracosenoyl-CoA + cholesterol → cholesterol-ester-15-tetra + CoA  (endoplasmic reticulum)
   Genes: SOAT1 or SOAT2

126. MAR03717, EC 3.1.1.13
   cholesterol-ester-15-tetra + H2O → cholesterol + H+ + nervonic acid  (endoplasmic reticulum)
   Genes: LIPA or CEL Closed in the default model.

127. MAR03659, EC 2.3.1.26
   cholesterol + hexacosanoyl-CoA → cholesterol-ester-hexacosa + CoA  (endoplasmic reticulum)
   Genes: SOAT1 or SOAT2

128. MAR03718, EC 3.1.1.13
   cholesterol-ester-hexacosa + H2O → cerotic acid + cholesterol + H+  (endoplasmic reticulum)
   Genes: LIPA or CEL Closed in the default model.

129. MAR03660, EC 2.3.1.26
   cholesterol + hexacosenoyl-CoA → cholesterol-ester-hexecose + CoA  (endoplasmic reticulum)
   Genes: SOAT1 or SOAT2

130. MAR03719, EC 3.1.1.13
   cholesterol-ester-hexecose + H2O → cholesterol + H+ + ximenic acid  (endoplasmic reticulum)
   Genes: LIPA or CEL Closed in the default model.

131. MAR03661, EC 2.3.1.26
   cholesterol + linolenoyl-CoA → cholesterol-ester-linolen + CoA  (endoplasmic reticulum)
   Genes: SOAT1 or SOAT2
   Evidence: PMID 2760547, 7822296, 9242919

132. MAR03720, EC 3.1.1.13
   cholesterol-ester-linolen + H2O → cholesterol + H+ + linolenate  (endoplasmic reticulum)
   Genes: LIPA or CEL
   Evidence: PMID 11230747, 8112342 Closed in the default model.

133. MAR03662, EC 2.3.1.26
   (6Z,9Z,12Z,15Z)-octadecatetraenoyl-CoA + cholesterol → cholesterol-ester-6,9,12,15-octa + CoA  (endoplasmic reticulum)
   Genes: SOAT1 or SOAT2

134. MAR03721, EC 3.1.1.13
   cholesterol-ester-6,9,12,15-octa + H2O → cholesterol + H+ + stearidonic acid  (endoplasmic reticulum)
   Genes: LIPA or CEL Closed in the default model.

135. MAR03663, EC 2.3.1.26
   (8Z,11Z,14Z,17Z)-eicosatetraenoyl-CoA + cholesterol → cholesterol-ester-8,11,14,17-eico + CoA  (endoplasmic reticulum)
   Genes: SOAT1 or SOAT2

136. MAR03722, EC 3.1.1.13
   cholesterol-ester-8,11,14,17-eico + H2O → cholesterol + H+ + omega-3-arachidonic acid  (endoplasmic reticulum)
   Genes: LIPA or CEL Closed in the default model.

137. MAR03664, EC 2.3.1.26
   (5Z,8Z,11Z,14Z,17Z)-eicosapentaenoyl-CoA + cholesterol → cholesterol-ester-5,8,11,14,17-eico + CoA  (endoplasmic reticulum)
   Genes: SOAT1 or SOAT2

138. MAR03723, EC 3.1.1.13
   cholesterol-ester-5,8,11,14,17-eico + H2O → cholesterol + EPA + H+  (endoplasmic reticulum)
   Genes: LIPA or CEL Closed in the default model.

139. MAR03665, EC 2.3.1.26
   (7Z,10Z,13Z,16Z,19Z)-docosapentaenoyl-CoA + cholesterol → cholesterol-ester-7,10,13,16,19-docosa + CoA  (endoplasmic reticulum)
   Genes: SOAT1 or SOAT2

140. MAR03724, EC 3.1.1.13
   cholesterol-ester-7,10,13,16,19-docosa + H2O → cholesterol + DPA + H+  (endoplasmic reticulum)
   Genes: LIPA or CEL Closed in the default model.

141. MAR03666, EC 2.3.1.26
   (9Z,12Z,15Z,18Z,21Z)-tetracosapentaenoyl-CoA + cholesterol → cholesterol-ester-9,12,15,18,21-tetra + CoA  (endoplasmic reticulum)
   Genes: SOAT1 or SOAT2

142. MAR03725, EC 3.1.1.13
   cholesterol-ester-9,12,15,18,21-tetra + H2O → (9Z,12Z,15Z,18Z,21Z)-TPA + cholesterol + H+  (endoplasmic reticulum)
   Genes: LIPA or CEL Closed in the default model.

143. MAR03667, EC 2.3.1.26
   (6Z,9Z,12Z,15Z,18Z,21Z)-tetracosahexaenoyl-CoA + cholesterol → cholesterol-ester-6,9,12,15,18,21-tetra + CoA  (endoplasmic reticulum)
   Genes: SOAT1 or SOAT2

144. MAR03726, EC 3.1.1.13
   cholesterol-ester-6,9,12,15,18,21-tetra + H2O → (6Z,9Z,12Z,15Z,18Z,21Z)-THA + cholesterol + H+  (endoplasmic reticulum)
   Genes: LIPA or CEL Closed in the default model.

145. MAR03668, EC 2.3.1.26
   (4Z,7Z,10Z,13Z,16Z,19Z)-docosahexaenoyl-CoA + cholesterol → cholesterol-ester-4,7,10,13,16,19-doco + CoA  (endoplasmic reticulum)
   Genes: SOAT1 or SOAT2

146. MAR03727, EC 3.1.1.13
   cholesterol-ester-4,7,10,13,16,19-doco + H2O → cholesterol + DHA + H+  (endoplasmic reticulum)
   Genes: LIPA or CEL Closed in the default model.

147. MAR03669, EC 2.3.1.26
   (11Z,14Z,17Z)-eicosatrienoyl-CoA + cholesterol → cholesterol-ester-11,14,17-eico + CoA  (endoplasmic reticulum)
   Genes: SOAT1 or SOAT2

148. MAR03728, EC 3.1.1.13
   cholesterol-ester-11,14,17-eico + H2O → (11Z,14Z,17Z)-eicosatrienoic acid + cholesterol + H+  (endoplasmic reticulum)
   Genes: LIPA or CEL Closed in the default model.

149. MAR03670, EC 2.3.1.26
   13,16,19-docosatrienoyl-CoA + cholesterol → cholesterol-ester-13,16,19-doco + CoA  (endoplasmic reticulum)
   Genes: SOAT1 or SOAT2

150. MAR03729, EC 3.1.1.13
   cholesterol-ester-13,16,19-doco + H2O → 13,16,19-docosatrienoic acid + cholesterol + H+  (endoplasmic reticulum)
   Genes: LIPA or CEL Closed in the default model.

151. MAR03671, EC 2.3.1.26
   10,13,16,19-docosatetraenoyl-CoA + cholesterol → cholesterol-ester-10,13,16,19-docosa + CoA  (endoplasmic reticulum)
   Genes: SOAT1 or SOAT2

152. MAR03672, EC 2.3.1.26
   12,15,18,21-tetracosatetraenoyl-CoA + cholesterol → cholesterol-ester-12,15,18,21-tetracosa + CoA  (endoplasmic reticulum)
   Genes: SOAT1 or SOAT2

153. MAR03673, EC 2.3.1.26
   cholesterol + linoleoyl-CoA → cholesterol-ester-lin + CoA  (endoplasmic reticulum)
   Genes: SOAT1 or SOAT2
   Evidence: PMID 2760547, 7822296, 9242919

154. MAR03732, EC 3.1.1.13
   cholesterol-ester-lin + H2O → cholesterol + H+ + linoleate  (endoplasmic reticulum)
   Genes: LIPA or CEL
   Evidence: PMID 11230747, 8112342 Closed in the default model.

155. MAR03674, EC 2.3.1.26
   cholesterol + gamma-linolenoyl-CoA → cholesterol-ester-gamma-lin + CoA  (endoplasmic reticulum)
   Genes: SOAT1 or SOAT2
   Evidence: PMID 2760547, 7822296, 9242919

156. MAR03733, EC 3.1.1.13
   cholesterol-ester-gamma-lin + H2O → cholesterol + gamma-linolenate + H+  (endoplasmic reticulum)
   Genes: LIPA or CEL
   Evidence: PMID 11230747, 8112342 Closed in the default model.

157. MAR03675, EC 2.3.1.26
   cholesterol + dihomo-gamma-linolenoyl-CoA → cholesterol-ester-dihomo-gamma + CoA  (endoplasmic reticulum)
   Genes: SOAT1 or SOAT2

158. MAR03734, EC 3.1.1.13
   cholesterol-ester-dihomo-gamma + H2O → cholesterol + dihomo-gamma-linolenate + H+  (endoplasmic reticulum)
   Genes: LIPA or CEL Closed in the default model.

159. MAR03676, EC 2.3.1.26
   arachidonyl-CoA + cholesterol → cholesterol-ester-arach + CoA  (endoplasmic reticulum)
   Genes: SOAT1 or SOAT2
   Evidence: PMID 2760547, 7822296, 9242919

160. MAR03735, EC 3.1.1.13
   cholesterol-ester-arach + H2O → arachidonate + cholesterol + H+  (endoplasmic reticulum)
   Genes: LIPA or CEL
   Evidence: PMID 11230747, 8112342 Closed in the default model.

161. MAR03677, EC 2.3.1.26
   (7Z,10Z,13Z,16Z)-docosatetraenoyl-CoA + cholesterol → cholesterol-ester-7,10,13,16-docosa + CoA  (endoplasmic reticulum)
   Genes: SOAT1 or SOAT2

162. MAR03736, EC 3.1.1.13
   cholesterol-ester-7,10,13,16-docosa + H2O → adrenic acid + cholesterol + H+  (endoplasmic reticulum)
   Genes: LIPA or CEL Closed in the default model.

163. MAR03678, EC 2.3.1.26
   (9Z,12Z,15Z,18Z)-tetracosatetraenoyl-CoA + cholesterol → cholesterol-ester-9,12,15,18-tetraco + CoA  (endoplasmic reticulum)
   Genes: SOAT1 or SOAT2

164. MAR03737, EC 3.1.1.13
   cholesterol-ester-9,12,15,18-tetraco + H2O → (9Z,12Z,15Z,18Z)-TTA + cholesterol + H+  (endoplasmic reticulum)
   Genes: LIPA or CEL Closed in the default model.

165. MAR03679, EC 2.3.1.26
   (6Z,9Z,12Z,15Z,18Z)-tetracosapentaenoyl-CoA + cholesterol → cholesterol-ester-6,9,12,15,18-tetraco + CoA  (endoplasmic reticulum)
   Genes: SOAT1 or SOAT2

166. MAR03738, EC 3.1.1.13
   cholesterol-ester-6,9,12,15,18-tetraco + H2O → (6Z,9Z,12Z,15Z,18Z)-TPA + cholesterol + H+  (endoplasmic reticulum)
   Genes: LIPA or CEL Closed in the default model.

167. MAR03680, EC 2.3.1.26
   (4Z,7Z,10Z,13Z,16Z)-docosapentaenoyl-CoA + cholesterol → cholesterol-ester-4,7,10,13,16-docosa + CoA  (endoplasmic reticulum)
   Genes: SOAT1 or SOAT2

168. MAR03739, EC 3.1.1.13
   cholesterol-ester-4,7,10,13,16-docosa + H2O → (4Z,7Z,10Z,13Z,16Z)-DPA + cholesterol + H+  (endoplasmic reticulum)
   Genes: LIPA or CEL Closed in the default model.

169. MAR03681, EC 2.3.1.26
   (11Z,14Z)-eicosadienoyl-CoA + cholesterol → cholesterol-ester-11,14-eicosa + CoA  (endoplasmic reticulum)
   Genes: SOAT1 or SOAT2

170. MAR03740, EC 3.1.1.13
   cholesterol-ester-11,14-eicosa + H2O → (11Z,14Z)-eicosadienoic acid + cholesterol + H+  (endoplasmic reticulum)
   Genes: LIPA or CEL Closed in the default model.

171. MAR03682, EC 2.3.1.26
   (13Z,16Z)-docosadienoyl-CoA + cholesterol → cholesterol-ester-13,16-docosa + CoA  (endoplasmic reticulum)
   Genes: SOAT1 or SOAT2

172. MAR03741, EC 3.1.1.13
   cholesterol-ester-13,16-docosa + H2O → (13Z,16Z)-docosadienoic acid + cholesterol + H+  (endoplasmic reticulum)
   Genes: LIPA or CEL Closed in the default model.

173. MAR03683, EC 2.3.1.26
   10,13,16-docosatrienoyl-CoA + cholesterol → cholesterol-ester-10,13,16-docosa + CoA  (endoplasmic reticulum)
   Genes: SOAT1 or SOAT2

Genes: LIPA, CEL, SOAT1, SOAT2

Subsystem: Formation and hydrolysis of cholesterol esters